One subsystem of AGORA2 Klebsiella pneumoniae VAKPC297, a genome-scale metabolic model of Klebsiella pneumoniae VAKPC297, version 2.01: 29 reactions and 60 genes.
Reactions are grouped by the subsystem they have in other AGORA2 strains.

1. Aminoacetone:Oxygen Oxidoreductase (Deaminating) (Flavin-Containing), EC 1.4.3.21, 1.4.3.4, 1.4.3.6
   ammonioacetone + Water + O2 -> Hydrogen peroxide + methylglyoxal + Ammonium  (cytoplasm)
   Genes: HK45_RS02615

2. aspartate kinase, irreversible
   L-aspartate + ATP -> 4-Phospho-L-aspartate + ADP  (cytoplasm)
   Genes: 1284831.3.1857.peg or 1284831.3.4475.peg or 1284831.3.960.peg

3. aspartate-semialdehyde dehydrogenase, EC 1.2.1.11
   L-Aspartate 4-semialdehyde + Nicotinamide adenine dinucleotide phosphate + hydrogenphosphate <-> 4-Phospho-L-aspartate + proton + Nicotinamide adenine dinucleotide phosphate - reduced  (cytoplasm)
   Genes: 1284831.3.1447_2.peg or 1284831.3.4249_2.peg or 1284831.3.75_2.peg

4. Choline sulfate sulfohydrolase, EC 3.1.6.6
   Choline sulfate + Water -> Choline + proton + sulfate  (cytoplasm)
   Genes: HK45_RS00905

5. choline dehydrogenase, EC 1.1.1.-, 1.1.1.1
   Choline + Nicotinamide adenine dinucleotide -> betaine aldehyde + proton + Nicotinamide adenine dinucleotide - reduced  (cytoplasm)
   Genes: HK45_RS04270 or WP_004150827.1 or WP_004151164.1 or WP_020314595.1 or HK45_RS22025 or WP_004151427.1 or HK45_RS23805 or WP_002904422.1 or HK45_RS07760 or HK45_RS10125 or WP_004151585.1 or WP_002886990.1 or WP_002901714.1 or HK45_RS0127465 or WP_002901258.1 or HK45_RS03680 or HK45_RS05535

6. betaine-aldehyde dehydrogenase, EC 1.2.1.8
   betaine aldehyde + Water + Nicotinamide adenine dinucleotide -> glycine betaine + 2 proton + Nicotinamide adenine dinucleotide - reduced  (cytoplasm)
   Genes: HK45_RS04275

7. betaine-aldehyde dehydrogenase, EC 1.2.1.8
   betaine aldehyde + Water + Nicotinamide adenine dinucleotide phosphate -> glycine betaine + 2 proton + Nicotinamide adenine dinucleotide phosphate - reduced  (cytoplasm)
   Genes: HK45_RS04275

8. Creatine amidinohydrolase
   creatine + Water <-> Sarcosine + Urea  (cytoplasm)
   Genes: HK45_RS01900

9. homoserine dehydrogenase (NADH), EC 1.1.1.3
   L-homoserine + Nicotinamide adenine dinucleotide <-> L-Aspartate 4-semialdehyde + proton + Nicotinamide adenine dinucleotide - reduced  (cytoplasm)
   Genes: 1284831.3.1857_1.peg or 1284831.3.960_1.peg

10. homoserine dehydrogenase (NADPH), EC 1.1.1.3
   L-homoserine + Nicotinamide adenine dinucleotide phosphate <-> L-Aspartate 4-semialdehyde + proton + Nicotinamide adenine dinucleotide phosphate - reduced  (cytoplasm)
   Genes: 1284831.3.1857.peg or 1284831.3.960.peg

11. homoserine kinase, EC 2.7.1.39
   ATP + L-homoserine -> ADP + proton + O-phosphonato-L-homoserine(2-)  (cytoplasm)
   Genes: 1284831.3.1856_6.peg

12. Threonine Synthase, EC 4.2.3.1
   Water + O-phosphonato-L-homoserine(2-) -> hydrogenphosphate + L-threonine  (cytoplasm)
   Genes: 1284831.3.1855.peg

13. Threonine aldolase
   L-threonine -> Acetaldehyde + Glycine  (cytoplasm)
   Genes: 1284831.3.180.peg

14. glycine-cleavage complex, EC 1.4.4.2
   Glycine + proton + Lipoylprotein -> S-Aminomethyldihydrolipoylprotein + Carbon dioxide  (cytoplasm)
   Genes: HK45_RS18890 or WP_002909092.1

15. glycine cleavage complex, EC 2.1.2.10
   S-Aminomethyldihydrolipoylprotein + 5,6,7,8-Tetrahydrofolate -> Dihydrolipolprotein + 5,10-Methylenetetrahydrofolate + Ammonium  (cytoplasm)
   Genes: (HK45_RS18880 and HK45_RS18885) or WP_004152007.1 or HK45_RS00945

16. glycine-cleavage complex, EC 1.8.1.4
   Dihydrolipolprotein + Nicotinamide adenine dinucleotide -> proton + Lipoylprotein + Nicotinamide adenine dinucleotide - reduced  (cytoplasm)
   Genes: (HK45_RS18885 and HK45_RS18890) or unknown genes and HK45_RS18885) or WP_004151782.1

17. glycine C-acetyltransferase irreversible
   Acetyl-CoA + Glycine -> L-2-amino-3-oxobutanoic acid + Coenzyme A  (cytoplasm)
   Genes: 1284831.3.4684_4.peg

18. L-threonine dehydrogenase, EC 1.1.1.103
   Nicotinamide adenine dinucleotide + L-threonine -> L-2-amino-3-oxobutanoic acid + proton + Nicotinamide adenine dinucleotide - reduced  (cytoplasm)
   Genes: 1284831.3.4683.peg

19. L-Threonine Deaminase, EC 4.3.1.19
   L-threonine -> 2-Oxobutanoate + Ammonium  (cytoplasm)
   Genes: 1284831.3.2920_2.peg or 1284831.3.3378_3.peg

20. O-carbamoyl-L-serine ammonia-lyase (decarboxylating; pyruvate-forming)
   Water + proton + O-Carbamoyl-L-serine <-> Carbon dioxide + 2 Ammonium + Pyruvate  (cytoplasm)
   Genes: WP_002915259.1 or WP_004151445.1

21. serine-pyruvate aminotransferase, EC 2.6.1.51
   Pyruvate + L-serine <-> L-alanine + 3-hydroxypyruvate  (cytoplasm)
   Genes: HK45_RS19860 and HK45_RS19860

22. glycerate dehydrogenase, EC 1.1.1.29
   proton + 3-hydroxypyruvate + Nicotinamide adenine dinucleotide - reduced <-> D-glycerate + Nicotinamide adenine dinucleotide  (cytoplasm)
   Genes: WP_002901726.1 or WP_002901726.1

23. Glycerate dehydrogenase (NADP), EC 1.1.1.79, 1.1.1.81
   proton + 3-hydroxypyruvate + Nicotinamide adenine dinucleotide phosphate - reduced <-> D-glycerate + Nicotinamide adenine dinucleotide phosphate  (cytoplasm)
   Genes: WP_002901726.1 or WP_002901726.1

24. 3-Phospho-D-glycerateNAD+ 2-oxidoreductase, EC 1.1.1.95
   3-Phospho-D-glycerate + Nicotinamide adenine dinucleotide <-> 3-phosphonatooxypyruvate(3-) + proton + Nicotinamide adenine dinucleotide - reduced  (cytoplasm)
   Genes: 1284831.3.1927.peg or 1284831.3.3872.peg or 1284831.3.3873.peg or 1284831.3.5114.peg

25. Phosphoserine Transaminase, EC 2.6.1.52
   3-phosphonatooxypyruvate(3-) + L-glutamate -> 2-Oxoglutarate + O-Phospho-L-serine  (cytoplasm)
   Genes: 1284831.3.3984_2.peg

26. Phosphoserine Phosphatase (L-Serine), EC 3.1.3.3
   Water + O-Phospho-L-serine -> hydrogenphosphate + L-serine  (cytoplasm)
   Genes: 1284831.3.1873_4.peg or 1284831.3.3795_6.peg or 1284831.3.4366_4.peg

27. L-Serine hydro-lyase (adding homocysteine)
   Hydrogen sulfide + L-serine -> L-cysteine + Water  (cytoplasm)
   Genes: WP_004150913.1 or HK45_RS02325

28. glycine hydroxymethyltransferase
   L-serine + 5,6,7,8-Tetrahydrofolate -> Glycine + Water + 5,10-Methylenetetrahydrofolate  (cytoplasm)
   Genes: 1284831.3.3786.peg

29. d_Serine deaminase, EC 4.3.1.18
   D-serine -> Ammonium + Pyruvate  (cytoplasm)
   Genes: HK45_RS20120 or WP_002923300.1

Subsystem: Glycine, serine, alanine, and threonine metabolism